SRR9222129.asm1 (Gibbons-Lab/2021_microbiome_course_data): Central Metabolism
Organism: an organism or community that the file does not name
3 reactions and 2 genes.
The model file names no subsystems; reactions are grouped by the subsystem or pathway that their identifiers have in BiGG, VMH, KEGG or MetaCyc, so a group may be only a fragment of its pathway.

- 3-Hydroxypropanal + H+ + NADH <=> 1,3-Propanediol + NAD+ in the cytosol. 1,3-propanediol dehydrogenase (EC 1.1.1.202), encoded by k141_44_77. Rhea 23188, 23189; KEGG R03119; MetaNetX MNXR94691.
- Acetoacetate + Succinyl-CoA <=> Acetoacetyl-CoA + Succinate in the cytosol. 3-oxoacid CoA-transferase (Succinyl-CoA: acetoacetate) (EC 2.8.3.5), no gene assigned. Rhea 25480, 25481; KEGG R00410; MetaNetX MNXR102148.
- ATP + Phosphate + Pyruvate => AMP + H+ + Phosphoenolpyruvate + Diphosphate in the cytosol. Pyruvate,phosphate dikinase. (EC 2.7.9.1), encoded by k141_52_1. Rhea 10756, 10757; KEGG R00206; MetaNetX MNXR103107.

Genes: k141_44_77, k141_52_1